# Oxidative phosphorylation - Burkholderia pseudomallei TSV202
KEGG pathway but00190
Organism: Burkholderia pseudomallei TSV202 (Prokaryotes > Bacteria > Betaproteobacteria > Burkholderia)
Genes are placed on KEGG's reference pathway by orthology. The organism may not use every step.
Class: Metabolism > Energy metabolism

## Reactions
Succinate + Quinone => Fumarate + Hydroquinone. Quinone + Succinate <=> Hydroquinone + Fumarate (R02164, EC 1.3.5.1). Catalysed by succinate dehydrogenase flavoprotein subunit: sdhA (X994_5388); succinate dehydrogenase iron-sulfur subunit: X994_5389, X994_4788; succinate dehydrogenase cytochrome b subunit: sdhC (X994_5386); succinate dehydrogenase membrane anchor subunit: sdhD (X994_5387).
Ubiquinone + NADH + H+ => Ubiquinol + NAD+. Ubiquinone + NADH + H+ + 4 H+ <=> Ubiquinol + NAD+ + 4 H+ (R11945, EC 7.1.1.2). Catalysed by NADH-quinone oxidoreductase subunit A: X994_1523; NADH-quinone oxidoreductase subunit B: X994_1522, X994_3079; NADH-quinone oxidoreductase subunit C: nuoC (X994_1521); NADH-quinone oxidoreductase subunit D: nuoD (X994_1520); NADH-quinone oxidoreductase subunit E: nuoE (X994_1519); NADH-quinone oxidoreductase subunit F: nuoF (X994_1518); NADH-quinone oxidoreductase subunit G: nuoG (X994_1517); NADH-quinone oxidoreductase subunit H: X994_1516; NADH-quinone oxidoreductase subunit I: X994_1515; NADH-quinone oxidoreductase subunit J: X994_1514; NADH-quinone oxidoreductase subunit K: X994_1513; NADH-quinone oxidoreductase subunit L: X994_1512; NADH-quinone oxidoreductase subunit M: X994_1511; NADH-quinone oxidoreductase subunit N: X994_1510.

## Other genes on the map
X994_5331: FAD dependent oxidoreductase family protein [K03885; EC 1.6.5.9]
petA (X994_3011): ubiquinol-cytochrome c reductase, iron-sulfur subunit [K00411; EC 7.1.1.8]
X994_3012: hypothetical protein [K00412]
X994_3013: cytochrome C1 family protein [K00413]
cyoE (X994_2235): protoheme IX farnesyltransferase [K02257; EC 2.5.1.141]
cyoD (X994_56): cytochrome o ubiquinol oxidase subunit IV [K02300]
cyoD (X994_5202): cytochrome o ubiquinol oxidase subunit IV [K02300]
X994_2240: cytochrome c oxidase subunit III family protein [K02276; EC 7.1.1.9]
X994_1468: cytochrome C and Quinol oxidase polypeptide I family protein [K02274; EC 7.1.1.9]
ctaD (X994_2243): cytochrome c oxidase, subunit I [K02274; EC 7.1.1.9]
ctaD (X994_4598): cytochrome c oxidase, subunit I [K02274; EC 7.1.1.9]
ctaD (X994_1993): cytochrome c oxidase, subunit I [K15408; EC 7.1.1.9]
X994_588: cytochrome C oxidase subunit II, periplasmic domain protein [K02275; EC 7.1.1.9]
X994_1469: cytochrome C oxidase subunit II, periplasmic domain protein [K02275; EC 7.1.1.9]
coxB (X994_2244): cytochrome c oxidase, subunit II [K02275; EC 7.1.1.9]
coxB (X994_1992): cytochrome c oxidase, subunit II [K02275; EC 7.1.1.9]
X994_2242: cytochrome c oxidase assembly CtaG/Cox11 family protein [K02258]
X994_2236: cytochrome oxidase assembly family protein [K02259; EC 1.17.99.9]
cyoC (X994_57): cytochrome o ubiquinol oxidase, subunit III [K02299]
cyoC (X994_5201): cytochrome o ubiquinol oxidase, subunit III [K02299]
cyoB (X994_58): cytochrome o ubiquinol oxidase, subunit I [K02298; EC 7.1.1.3]
cyoB (X994_5200): cytochrome o ubiquinol oxidase, subunit I [K02298; EC 7.1.1.3]
cyoA (X994_59): ubiquinol oxidase, subunit II [K02297; EC 7.1.1.3]
cyoA (X994_5199): ubiquinol oxidase, subunit II [K02297; EC 7.1.1.3]
X994_4438: bacterial Cytochrome Ubiquinol Oxidase family protein [K00425; EC 7.1.1.7]
cydA (X994_2192): cytochrome d ubiquinol oxidase subunit 1 [K00425; EC 7.1.1.7]
X994_5743: bacterial Cytochrome Ubiquinol Oxidase family protein [K00425; EC 7.1.1.7]
cydB (X994_4439): cytochrome d ubiquinol oxidase, subunit II [K00426; EC 7.1.1.7]
cydB (X994_2193): cytochrome d ubiquinol oxidase, subunit II [K00426; EC 7.1.1.7]
cydB (X994_5744): cytochrome d ubiquinol oxidase, subunit II [K00426; EC 7.1.1.7]
X994_727: cyd operon protein YbgT [K00424; EC 7.1.1.7]
X994_2195: cyd operon protein YbgT [K00424; EC 7.1.1.7]
X994_2862: cytochrome c family protein [K08738]
X994_1766: cytochrome c family protein [K08738]
atpA (X994_5148): ATP synthase F1, alpha subunit [K02111; EC 7.1.2.2, 7.2.2.1]
atpA (X994_2702): ATP synthase F1, alpha subunit [K02111; EC 7.1.2.2, 7.2.2.1]
atpD (X994_5141): ATP synthase F1, beta subunit [K02112; EC 7.1.2.2, 7.2.2.1]
atpD (X994_2704): ATP synthase F1, beta subunit [K02112; EC 7.1.2.2, 7.2.2.1]
X994_5149: ATP synthase family protein [K02115]
atpG (X994_2703): ATP synthase F1, gamma subunit [K02115]
atpH (X994_2701): ATP synthase F1, delta subunit [K02113]
X994_5142: ATP synthase, Delta/Epsilon chain, beta-sandwich domain protein [K02114]
atpC (X994_2705): ATP synthase F1, epsilon subunit [K02114]
X994_5145: ATP synthase A chain family protein [K02108]
atpB (X994_2698): ATP synthase F0, A subunit [K02108]
X994_5147: ATP synthase delta (OSCP) subunit [K02109]
atpF (X994_2700): ATP synthase F0, B subunit [K02109]
atpE (X994_5146): ATP synthase F0, C subunit [K02110]
atpE (X994_2699): ATP synthase F0, C subunit [K02110]
X994_1714: inorganic pyrophosphatase family protein [K01507; EC 3.6.1.1]
ppk1 (X994_1298): polyphosphate kinase 1 [K00937; EC 2.7.4.1]
ppk2 (X994_5847): polyphosphate kinase 2 [K22468; EC 2.7.4.34]

## Modules complete in this genome
Cytochrome bd ubiquinol oxidase (M00153)
NADH:quinone oxidoreductase, prokaryotes (M00144)
Succinate dehydrogenase, prokaryotes (M00149)
Cytochrome bc1 complex respiratory unit (M00151)
Cytochrome c oxidase, prokaryotes (M00155)
Cytochrome o ubiquinol oxidase (M00417)
F-type ATPase, prokaryotes and chloroplasts (M00157)
